Fatty acid desaturation (even-chain) in Homo sapiens
Subsystem of blankName (saracardoso/Metabolic_Models), a genome-scale metabolic model of Homo sapiens. It holds 12 reactions and 6 genes.

1. MAR02281, EC 1.14.19.1
   H+ + myristoyl-CoA + NADPH + O2 -> (9E)-tetradecenoyl-CoA + 2 H2O + NADP+  (cytosol)
   Genes: SCD or SCD5 Closed in the default model.

2. MAR02282, EC 1.14.19.1
   H+ + myristoyl-CoA + NADPH + O2 -> (7Z)-tetradecenoyl-CoA + 2 H2O + NADP+  (cytosol)
   Genes: SCD or SCD5

3. MAR02284, EC 1.14.19.1
   H+ + myristoyl-CoA + NADPH + O2 -> 5-tetradecenoyl-CoA + 2 H2O + NADP+  (cytosol)
   Genes: SCD or SCD5

4. MAR02286, EC 1.14.19.1
   H+ + NADPH + O2 + palmitoyl-CoA -> 2 H2O + NADP+ + palmitoleoyl-CoA  (cytosol)
   Genes: SCD or SCD5

5. MAR02287, EC 1.14.19.1
   H+ + NADPH + O2 + palmitoyl-CoA -> 7-hexadecenoyl-CoA + 2 H2O + NADP+  (cytosol)
   Genes: SCD or SCD5 Closed in the default model.

6. MAR02292, EC 1.14.19.1
   H+ + NADPH + O2 + stearoyl-CoA -> (13Z)-octadecenoyl-CoA + 2 H2O + NADP+  (cytosol)
   Genes: SCD or SCD5 Closed in the default model.

7. MAR02293, EC 1.14.19.1
   H+ + NADPH + O2 + stearoyl-CoA -> cis-vaccenoyl-CoA + 2 H2O + NADP+  (cytosol)
   Genes: SCD or SCD5

8. MAR02294, EC 1.14.19.1
   H+ + NADPH + O2 + stearoyl-CoA -> 2 H2O + NADP+ + oleoyl-CoA  (cytosol)
   Genes: SCD or SCD5 or FADS6 Closed in the default model.

9. MAR02359, EC 1.14.19.-
   H+ + NADPH + O2 + oleoyl-CoA -> (6Z,9Z)-octadecadienoyl-CoA + 2 H2O + NADP+  (cytosol)
   Genes: FADS2 or FADS1 or FADS3

10. MAR02295, EC 1.14.19.1
   H+ + NADPH + O2 + stearoyl-CoA -> (9E)-octadecenoyl-CoA + 2 H2O + NADP+  (cytosol)
   Genes: SCD or SCD5 Closed in the default model.

11. MAR02296, EC 1.14.19.1
   H+ + NADPH + O2 + stearoyl-CoA -> (7Z)-octadecenoyl-CoA + 2 H2O + NADP+  (cytosol)
   Genes: SCD or SCD5

12. MAR02365, EC 1.14.19.-
   (8Z,11Z)-eicosadienoyl-CoA + H+ + NADPH + O2 -> (5Z,8Z,11Z)-eicosatrienoyl-CoA + 2 H2O + NADP+  (cytosol)
   Genes: FADS2 or FADS1 or FADS3

Genes: SCD, SCD5, FADS6, FADS2, FADS1, FADS3